Vitamin B12 metabolism in Enterococcus faecium 1231502
Subsystem of AGORA2 Enterococcus faecium 1231502, a genome-scale metabolic model of Enterococcus faecium 1231502, version 2.01. It holds 7 reactions and 2 genes.

reaction | equation | compartment | EC | gene rule | PMID
adenosylcobinamide amidohydrolase | adenosyl-cobyric acid + 1-Aminopropan-2-ol <-> Adenosyl cobinamide + H2O | cytosol | 3.5.1.90 | E6A31_RS09305 [WP_002300438.1] | -
Adenosyl cobinamide kinase | Adenosyl cobinamide + ATP -> Adenosyl cobinamide phosphate + ADP + H+ | cytosol | 2.7.1.156 | EFQG_RS13435 | -
Adenosyl cobinamide phosphate guanyltransferase | Adenosyl cobinamide phosphate + GTP + H+ -> Adenosine-GDP-cobinamide + Diphosphate | cytosol | 2.7.1.156 | - | -
Adenosylcobalamin 5-phosphate synthase | Adenosine-GDP-cobinamide + N1-(alpha-D-ribosyl)-5,6-dimethylbenzimidazole -> Adenosylcobalamin + GMP + H+ | cytosol | 3.1.3.73 | - | -
Adenosyl cobinamide kinase (GTP) | Adenosyl cobinamide + GTP -> Adenosyl cobinamide phosphate + GDP + H+ | cytosol | 2.7.1.156 | EFQG_RS13435 | -
Cobinamide adenyltransferase | ATP + Cobinamide + H+ <-> Adenosyl cobinamide + triphosphate(5-) | cytosol | 2.5.1.17 | - | -
alpha-ribazole 5-phosphate phosphatase | N1-(5-Phospho-alpha-D-ribosyl)-5,6-dimethylbenzimidazole + H2O -> phosphate + N1-(alpha-D-ribosyl)-5,6-dimethylbenzimidazole | cytosol | 3.1.3.- | - | -

Genes: E6A31_RS09305, EFQG_RS13435